Glycerophospholipid metabolism in Bacteroides fragilis (strain 638R)
Subsystem of Path2Models BMID000000141545, a genome-scale metabolic model of Bacteroides fragilis (strain 638R). It holds 17 reactions and 16 genes.
The model assigns no subsystems; reactions are grouped by the KEGG pathway of their KEGG reaction, so a group may be only a fragment of its pathway. Arrows are two-way because the pipeline did not curate directions.

1. CDP-diacylglycerol:L-serine 3-phosphatidyltransferase, EC 2.7.8.8
   H(+) + CMP + 3-sn-phosphatidyl-L-serine <=> a CDP-diacylglycerol + L-serine  (intracellular)
   Genes: BF638R_0681 or MetaCyc_GHND_657_MONOMER
   KEGG R01800

2. CTP:phosphatidate cytidyltransferase, EC 2.7.7.41
   H(+) + diphosphate(3-) + a CDP-diacylglycerol <=> H(+) + a 1,2-diacylglycerol-3-phosphate + CTP(3-)  (intracellular)
   Genes: BF638R_0744 or BF638R_3417 or MetaCyc_GHND_720_MONOMER
   KEGG R01799

3. acyl-CoA:1-acyl-sn-glycerol-3-phosphate 2-O-acyltransferase, EC 2.3.1.51
   a 1,2-diacylglycerol-3-phosphate + CoA <=> 1-acyl-sn-glycerol 3-phosphate + acyl-CoA  (intracellular)
   Genes: BF638R_2991
   KEGG R02241

4. ATP:1,2-diacylglycerol 3-phosphotransferase, EC 2.7.1.107
   H(+) + a 1,2-diacylglycerol-3-phosphate + ADP <=> ATP + 1,2-diacyl-sn-glycerol  (intracellular)
   Genes: BF638R_2280 or MetaCyc_GHND_2199_MONOMER
   KEGG R02240

5. 1,2-diacyl-sn-glycerol 3-phosphate phosphohydrolase, EC 3.1.3.4, 3.1.3.81
   1,2-diacyl-sn-glycerol + phosphate <=> a 1,2-diacylglycerol-3-phosphate + H2O  (intracellular)
   Genes: BF638R_2280
   KEGG R02239

6. CTP:1,2-diacyl-sn-glycerol 3-phosphotransferase, EC 2.7.1.174
   H(+) + a 1,2-diacylglycerol-3-phosphate + CDP <=> 1,2-diacyl-sn-glycerol + CTP(3-)  (intracellular)
   Genes: BF638R_2280
   KEGG R09944

7. CDP-diacylglycerol:phosphatidylglycerol 3-phosphatidyltransferase, EC 2.7.8.-, 2.7.8.5
   H(+) + CMP + a cardiolipin <=> a CDP-diacylglycerol + sn-glycerol 3-phosphate(2-)  (intracellular)
   Genes: BF638R_0717 or MetaCyc_GHND_694_MONOMER
   KEGG R02030

8. CDP-diacylglycerol:sn-glycerol-3-phosphate 3-phosphatidyltransferase, EC 2.7.8.5
   H(+) + CMP + 3-(3-sn-phosphatidyl)-sn-glycerol 1-phosphate <=> a CDP-diacylglycerol + sn-glycerol 3-phosphate(2-)  (intracellular)
   KEGG R01801

9. sn-Glycero-3-phosphoethanolamine glycerophosphohydrolase, EC 3.1.4.2, 3.1.4.46
   H2O + sn-glycero-3-phosphoethanolamine zwitterion <=> H(+) + ethanolamine + sn-glycerol 3-phosphate(2-)  (intracellular)
   Genes: BF638R_2654 or BF638R_4324
   KEGG R01470

10. L-1-phosphatidylethanolamine:L-serine phosphatidyltransferase, EC 2.7.8.29
   ethanolamine + 3-sn-phosphatidyl-L-serine <=> sn-glycero-3-phosphoethanolamine zwitterion + L-serine  (intracellular)
   Genes: BF638R_0682
   KEGG R07376

11. Phsophatidyl-L-serine carboxy-lyase, EC 4.1.1.65
   H(+) + 3-sn-phosphatidyl-L-serine <=> CO(2) + sn-glycero-3-phosphoethanolamine zwitterion  (intracellular)
   Genes: BF638R_0682 or MetaCyc_GHND_658_MONOMER
   KEGG R02055

12. sn-Glycerol-3-phosphate:NAD+ 2-oxidoreductase, EC 1.1.1.261, 1.1.1.8, 1.1.1.94
   H(+) + NADH(2-) + glycerone phosphate <=> sn-glycerol 3-phosphate(2-) + NAD(+)  (intracellular)
   Genes: BF638R_3625
   KEGG R00842

13. sn-Glycerol-3-phosphate:NADP+ 2-oxidoreductase, EC 1.1.1.261, 1.1.1.94
   H(+) + NADPH + glycerone phosphate <=> NADP(+) + sn-glycerol 3-phosphate(2-)  (intracellular)
   Genes: BF638R_3625
   KEGG R00844

14. sn-Glycero-3-phosphocholine glycerophosphohydrolase, EC 3.1.4.2, 3.1.4.46
   H2O + L-alpha-glycerophosphocholine <=> H(+) + sn-glycerol 3-phosphate(2-) + choline  (intracellular)
   Genes: BF638R_2654 or BF638R_4324
   KEGG R01030

15. R07390, EC 2.7.8.-
   alditol + a cardiolipin <=> 2 sn-glycerol 3-phosphate(2-)  (intracellular)
   Genes: BF638R_0717 or MetaCyc_GHND_694_MONOMER
   KEGG R07390

16. Phosphatidylglycerophosphate phosphohydrolase, EC 3.1.3.27
   H2O + 3-(3-sn-phosphatidyl)-sn-glycerol 1-phosphate <=> sn-glycerol 3-phosphate(2-) + phosphate  (intracellular)
   KEGG R02029

17. Geranylgeranyl diphosphate:sn-glyceryl phosphate geranylgeranyltransferase, EC 2.5.1.41
   diphosphate(3-) + sn-3-O-(geranylgeranyl)glycerol 1-phosphate(2-) <=> sn-glycerol 1-phosphate(2-) + Geranylgeranyl diphosphate  (intracellular)
   Genes: MetaCyc_GHND_3419_MONOMER
   KEGG R04158